428 (emmaatlls/git_repository_emma): Nucleotide Salvage Pathway
Organism: an organism or community that the file does not name
98 reactions and 97 genes.
The model file names no subsystems; reactions are grouped by the subsystem or pathway that their identifiers have in BiGG, VMH, KEGG or MetaCyc, so a group may be only a fragment of its pathway.

- 2',3'-Cyclic UMP + H2O -> 3 UMP + H+ in the periplasm. 2',3'-cyclic-nucleotide phosphodiesterase (UMP) (periplasm) (EC 3.1.4.16), encoded by IHNGAE_04279.
- 3 UMP + H2O -> Phosphate + Uridine in the periplasm. 3'-nucleotidase (UMP) (periplasm) (EC 3.1.3.6), encoded by IHNGAE_04279.
- 2',3'-Cyclic CMP + H2O -> 3 CMP + H+ in the periplasm. 2',3'-cyclic-nucleotide phosphodiesterase (CMP) (periplasm) (EC 3.1.4.16), encoded by IHNGAE_04279.
- 3 CMP + H2O -> Cytidine + Phosphate in the periplasm. 3'-nucleotidase (CMP) (periplasm) (EC 3.1.3.6), encoded by IHNGAE_03735 or IHNGAE_04279.
- 2',3'-Cyclic AMP + H2O -> 3 AMP + H+ in the periplasm. 2',3'-cyclic-nucleotide phosphodiesterase (AMP) (periplasm) (EC 3.1.4.16), encoded by IHNGAE_04279.
- 3 AMP + H2O -> Adenosine + Phosphate in the periplasm. 3'-nucleotidase (AMP) (periplasm) (EC 3.1.3.6), encoded by IHNGAE_03735 or IHNGAE_04279.
- 2',3'-Cyclic GMP + H2O -> Guanosine 3 phosphate + H+ in the periplasm. 2',3'-cyclic-nucleotide phosphodiesterase (GMP) (periplasm) (EC 3.1.4.16), encoded by IHNGAE_04279.
- Guanosine 3 phosphate + H2O -> Guanosine + Phosphate in the periplasm. 3'-nucleotidase (GMP) (periplasm) (EC 3.1.3.6), encoded by IHNGAE_04279.
- AMP + ATP <-> 2 ADP in the cytosol. Adenylate kinase (EC 2.7.4.3), encoded by IHNGAE_03154.
- AMP + GTP <-> ADP + GDP in the cytosol. Adentylate kinase (GTP) (EC 2.7.4.10, 2.7.4.4), encoded by IHNGAE_03154.
- ATP -> CAMP + Diphosphate in the cytosol. Adenylate cyclase (EC 4.6.1.1), encoded by IHNGAE_00091 or IHNGAE_00177 or IHNGAE_00825 or IHNGAE_01070 or IHNGAE_03490.
- CAMP + H2O -> AMP + H+ in the cytosol. 3',5'-cyclic-nucleotide phosphodiesterase (EC 3.1.4.17, 3.1.4.53), encoded by IHNGAE_00179 or IHNGAE_01832 or IHNGAE_04062.
- AMP + H2O -> Adenine + Alpha-D-Ribose 5-phosphate in the cytosol. AMP nucleosidase (EC 3.2.2.4), encoded by IHNGAE_01105.
- Adenine + H2O + H+ -> Hypoxanthine + Ammonium in the cytosol. Adenine deaminase (EC 3.5.4.2), encoded by IHNGAE_01703.
- H2O + Hypoxanthine + NAD+ -> H+ + NADH + Xanthine in the cytosol. Hypoxanthine dehydrogenase (EC 1.17.1.4), encoded by IHNGAE_01872 or (IHNGAE_01689 and IHNGAE_01690).
- H2O + NAD+ + Xanthine -> H+ + NADH + Urate in the cytosol. Xanthine dehydrogenase (EC 1.17.1.4), encoded by IHNGAE_01407 or IHNGAE_01872 or (IHNGAE_01689 and IHNGAE_01690).
- 5-Phospho-alpha-D-ribose 1-diphosphate + Xanthine -> Diphosphate + Xanthosine 5'-phosphate in the cytosol. Xanthine phosphoribosyltransferase (EC 2.4.2.22, 2.4.2.8), encoded by IHNGAE_03713.
- H2O + Xanthosine 5'-phosphate -> Phosphate + Xanthosine in the cytosol. 5'-nucleotidase (XMP) (EC 3.1.3.5), encoded by IHNGAE_03665 or IHNGAE_03735 or IHNGAE_04279.
- Hypoxanthine + 5-Phospho-alpha-D-ribose 1-diphosphate -> IMP + Diphosphate in the cytosol. Hypoxanthine phosphoribosyltransferase (Hypoxanthine) (EC 2.4.2.8), encoded by IHNGAE_03713.
- H2O + IMP -> Inosine + Phosphate in the cytosol. 5'-nucleotidase (IMP) (EC 3.1.3.5, 3.1.3.99), encoded by IHNGAE_03665 or IHNGAE_03735.
- Inosine + Phosphate <-> Hypoxanthine + Alpha-D-Ribose 1-phosphate in the cytosol. Purine-nucleoside phosphorylase (Inosine) (EC 2.4.2.1, 2.4.2.15), no gene assigned.
- Adenine + 5-Phospho-alpha-D-ribose 1-diphosphate -> AMP + Diphosphate in the cytosol. Adenine phosphoribosyltransferase (EC 2.4.2.7, 2.4.2.8), encoded by IHNGAE_00356.
- 2 ATP + H+ -> P1,P4-Bis(5'-adenosyl) tetraphosphate + Diphosphate in the cytosol. Ap4A synthetase (EC 2.7.7), encoded by IHNGAE_04025 or IHNGAE_04913.
- P1,P4-Bis(5'-adenosyl) tetraphosphate + H2O -> 2 ADP + 2 H+ in the cytosol. Ap4A hydrolase (EC 3.6.1.41), encoded by IHNGAE_01725.
- ATP + H2O + H+ -> ITP + Ammonium in the cytosol. ATP amine hydrolysis (spontaneous) (EC 3.5.4.17, 3.5.4.18), spontaneous (no gene).
- AMP + ITP <-> ADP + IDP in the cytosol. Adentylate kinase (ITP), encoded by IHNGAE_03154.
- H2O + ITP -> H+ + IDP + Phosphate in the cytosol. Nucleoside-triphosphatase (ITP) (EC 3.6.1.5), encoded by IHNGAE_04173.
- H2O + ITP -> H+ + IMP + Diphosphate in the cytosol. Nucleoside triphosphate pyrophosphorylase (itp) (EC 3.6.1.-, 3.6.1.8, 3.6.1.9), encoded by IHNGAE_01620.
- Cytosine + H2O + H+ -> Ammonium + Uracil in the cytosol. Cytosine deaminase (EC 3.5.4.1), encoded by IHNGAE_03196 or IHNGAE_03493.
- 5-Phospho-alpha-D-ribose 1-diphosphate + Uracil -> Diphosphate + UMP in the cytosol. Uracil phosphoribosyltransferase (EC 2.4.2.9), encoded by IHNGAE_03186 or IHNGAE_04463.
- H2O + UMP -> Phosphate + Uridine in the cytosol. 5'-nucleotidase (UMP) (EC 3.1.3.5), encoded by IHNGAE_03017 or IHNGAE_03665 or IHNGAE_03735 or IHNGAE_04279.
- ATP + UMP <-> ADP + UDP in the cytosol. UMP kinase (EC 2.7.4.14, 2.7.4.22, 2.7.4.4), encoded by IHNGAE_03642.
- 2 GTP -> Cyclic diguanosine monophosphate + 2 Diphosphate in the cytosol. Diguanylate cyclase, encoded by IHNGAE_00311 or IHNGAE_00391 or IHNGAE_00728 or IHNGAE_01106 or IHNGAE_01694 or IHNGAE_01731 or IHNGAE_01732 or IHNGAE_02303 or IHNGAE_02855 or IHNGAE_02868 or IHNGAE_02961 or IHNGAE_03100 or IHNGAE_03202 or IHNGAE_03266 or IHNGAE_03613 or IHNGAE_03614 or IHNGAE_04026 or IHNGAE_04168 or IHNGAE_04734 or IHNGAE_04938.
- GTP + H2O + H+ -> Ammonium + XTP in the cytosol. GTP amine hydrolysis (spontaneous), spontaneous (no gene).
- H2O + XTP -> H+ + Diphosphate + Xanthosine 5'-phosphate in the cytosol. Nucleoside triphosphate pyrophosphorylase (xtp) (EC 3.6.1.-, 3.6.1.66), encoded by IHNGAE_01620.
- GTP -> 3',5'-Cyclic GMP + Diphosphate in the cytosol. Guanylate cyclase (EC 4.6.1.1, 4.6.1.2), encoded by IHNGAE_00091 or IHNGAE_00177 or IHNGAE_00830 or IHNGAE_01641 or IHNGAE_02212 or IHNGAE_03202 or IHNGAE_03757 or IHNGAE_04026.
- 3',5'-Cyclic GMP + H2O -> GMP + H+ in the cytosol. 3',5'-cyclic-nucleotide phosphodiesterase (EC 3.1.4.17, 3.1.4.35), encoded by IHNGAE_00418 or IHNGAE_01832 or IHNGAE_02901 or IHNGAE_02983.
- ATP + GMP <-> ADP + GDP in the cytosol. Guanylate kinase (GMP:ATP) (EC 2.7.4.8), encoded by IHNGAE_01615.
- GMP + H2O -> Guanosine + Phosphate in the cytosol. 5'-nucleotidase (GMP) (EC 3.1.3.5), encoded by IHNGAE_03665 or IHNGAE_03735 or IHNGAE_04279.
- Guanine + H2O + H+ -> Ammonium + Xanthine in the cytosol. Guanine deaminase (EC 3.5.4.3), encoded by IHNGAE_01659 or IHNGAE_01706.
- Guanine + 5-Phospho-alpha-D-ribose 1-diphosphate -> GMP + Diphosphate in the cytosol. Guanine phosphoribosyltransferase (EC 2.4.2.22, 2.4.2.7, 2.4.2.8), encoded by IHNGAE_03713.
- 5-Phosphoguanylyl(3->5)guanosine + H2O -> 2 GMP + H+ in the cytosol. Linear diguanylate phosphodiesterase, encoded by IHNGAE_01900.
- GDP + H2O -> GMP + H+ + Phosphate in the cytosol. Nucleoside diphosphatase  GDP (EC 3.6.1.42, 3.6.1.5, 3.6.1.6), encoded by IHNGAE_00280.
- ATP + GDP <-> ADP + GTP in the cytosol. Nucleoside-diphosphate kinase (ATP:GDP) (EC 2.7.4.6), encoded by IHNGAE_03154 or IHNGAE_03729.
- ATP + UDP <-> ADP + UTP in the cytosol. Nucleoside-diphosphate kinase (ATP:UDP) (EC 2.7.4.6), encoded by IHNGAE_03154 or IHNGAE_03729.
- H2O + UTP -> H+ + Diphosphate + UMP in the cytosol. Nucleoside triphosphate pyrophosphorylase (utp) (EC 3.6.1.8, 3.6.1.9), encoded by IHNGAE_03176.
- Reduced thioredoxin + UTP -> DUTP + H2O + Oxidized thioredoxin in the cytosol. Ribonucleoside triphosphate reductase  UTP (EC 1.17.4.2), encoded by IHNGAE_00595.
- DUTP + H2O -> DUMP + H+ + Diphosphate in the cytosol. DUTP diphosphatase (EC 3.6.1.-, 3.6.1.23, 3.6.1.9), encoded by IHNGAE_03880.
- DUMP + H2O -> Deoxyuridine + Phosphate in the cytosol. 5'-nucleotidase (dUMP) (EC 3.1.3.5, 3.1.3.89), encoded by IHNGAE_03017 or IHNGAE_03735 or IHNGAE_04279.
- DUMP + 5,10-Methylenetetrahydrofolate -> 7,8-Dihydrofolate + DTMP in the cytosol. Thymidylate synthase (EC 2.1.1.45), encoded by IHNGAE_03693.
- ATP + DTMP <-> ADP + DTDP in the cytosol. DTMP kinase (EC 2.7.4.12, 2.7.4.13, 2.7.4.9), encoded by IHNGAE_03248.
- ATP + DTDP <-> ADP + DTTP in the cytosol. Nucleoside-diphosphate kinase (ATP:dTDP) (EC 2.7.4.6), encoded by IHNGAE_03154 or IHNGAE_03729.
- DTTP + H2O -> DTMP + H+ + Diphosphate in the cytosol. Nucleoside triphosphate pyrophosphorylase (dttp) (EC 3.6.1.19, 3.6.1.9), encoded by IHNGAE_00367 or IHNGAE_03176.
- DTMP + H2O -> Phosphate + Thymidine in the cytosol. 5'-nucleotidase (dTMP) (EC 3.1.3.35, 3.1.3.5, 3.1.3.89), encoded by IHNGAE_03017 or IHNGAE_03665 or IHNGAE_03735 or IHNGAE_04279.
- ATP + Thymidine -> ADP + DTMP + H+ in the cytosol. Thymidine kinase (ATP:thymidine) (EC 2.7.1.145, 2.7.1.21), no gene assigned.
- DTDP + H+ + Phosphoenolpyruvate -> DTTP + Pyruvate in the cytosol. RE2954, encoded by IHNGAE_00050.
- ATP + DUMP <-> ADP + DUDP in the cytosol. Uridylate kinase (dUMP) (EC 2.7.4.13, 2.7.4.4, 2.7.4.9), encoded by IHNGAE_03248 or IHNGAE_03642 or IHNGAE_03923.
- ATP + DUDP <-> ADP + DUTP in the cytosol. Nucleoside-diphosphate kinase (ATP:dUDP) (EC 2.7.4.6), encoded by IHNGAE_03154 or IHNGAE_03729.
- ATP + H+ + Nicotinate D-ribonucleotide <-> Deamino-NAD+ + Diphosphate in the cytosol. Nicotinate-nucleotide adenylyltransferase (EC 2.7.7.1, 2.7.7.18), encoded by IHNGAE_01456.
- CMP + H2O -> Cytidine + Phosphate in the cytosol. 5'-nucleotidase (CMP) (EC 3.1.3.5, 3.1.3.91), encoded by IHNGAE_03665 or IHNGAE_03735 or IHNGAE_04279.
- AMP + H2O -> Adenosine + Phosphate in the cytosol. 5'-nucleotidase (AMP) (EC 3.1.3.5), encoded by IHNGAE_03665 or IHNGAE_03735 or IHNGAE_04279 or IHNGAE_04542.
- Adenosine + H2O + H+ -> Inosine + Ammonium in the cytosol. Adenosine deaminase (EC 3.5.4.4), encoded by IHNGAE_01006 or IHNGAE_01703.
- Adenosine + ATP -> ADP + AMP + H+ in the cytosol. Adenosine kinase (EC 2.7.1.20, 2.7.1.74), encoded by IHNGAE_03154 or IHNGAE_04506.
- GTP + H2O -> GDP + H+ + Phosphate in the cytosol. Nucleoside-triphosphatase (GTP) (EC 3.6.1.15, 3.6.1.5, 3.6.5.1, 3.6.5.2, 3.6.5.3, 3.6.5.4, 3.6.5.5, 3.6.5.6), encoded by IHNGAE_00796 or IHNGAE_01316 or IHNGAE_02486 or IHNGAE_03057 or IHNGAE_03719 or IHNGAE_04173 or (IHNGAE_00796 and IHNGAE_00797 and IHNGAE_04645).
- GTP + H2O -> GMP + H+ + Diphosphate in the cytosol. Nucleoside triphosphate pyrophosphorylase (gtp) (EC 3.6.1.-, 3.6.1.8, 3.6.1.9), encoded by IHNGAE_01534.
- H+ + Phosphoenolpyruvate + UDP -> Pyruvate + UTP in the cytosol. Pyruvate kinase(2) (EC 2.7.1.40), encoded by IHNGAE_00050.
- GDP + H+ + Phosphoenolpyruvate -> GTP + Pyruvate in the cytosol. Pyruvate kinase(3) (EC 2.7.1.40), encoded by IHNGAE_00050.
- ADP + Reduced thioredoxin -> DADP + H2O + Oxidized thioredoxin in the cytosol. Ribonucleoside-diphosphate reductase (ADP) (EC 1.17.4.1), encoded by IHNGAE_00979 or IHNGAE_02483 or (IHNGAE_04503 and IHNGAE_04504) or (IHNGAE_00028 and IHNGAE_04503 and IHNGAE_04504) or (IHNGAE_01145 and IHNGAE_04503 and IHNGAE_04504) or (IHNGAE_03594 and IHNGAE_04503 and IHNGAE_04504).
- ATP + DAMP <-> ADP + DADP in the cytosol. Deoxyadenylate kinase (EC 2.7.4.11, 2.7.4.13, 2.7.4.3), encoded by IHNGAE_03154.
- ATP + DADP <-> ADP + DATP in the cytosol. Nucleoside-diphosphate kinase (ATP:dADP) (EC 2.7.4.6), encoded by IHNGAE_03154 or IHNGAE_03729.
- DATP + H2O + H+ -> DITP(4-) + Ammonium in the cytosol. DATP amine hydrolysis (spontaneous), spontaneous (no gene).
- DITP(4-) + H2O -> DIMP C10H12N4O7P + H+ + Diphosphate in the cytosol. Nucleoside triphosphate pyrophosphorylase (ditp) (EC 3.6.1.-, 3.6.1.66), encoded by IHNGAE_01620.
- DIMP C10H12N4O7P + H2O -> Deoxyinosine + Phosphate in the cytosol. 5'-nucleotidase (dIMP), encoded by IHNGAE_03735.
- DATP + H2O -> DAMP + H+ + Diphosphate in the cytosol. Nucleoside triphosphate pyrophosphorylase (datp) (EC 3.6.1.19, 3.6.1.9), encoded by IHNGAE_00367 or IHNGAE_01577.
- DAMP + H2O -> Deoxyadenosine + Phosphate in the cytosol. 5'-nucleotidase (dAMP) (EC 3.1.3.5, 3.1.3.89), encoded by IHNGAE_03665 or IHNGAE_03735 or IHNGAE_04279.
- Deoxyadenosine + H2O + H+ -> Deoxyinosine + Ammonium in the cytosol. Deoxyadenosine deaminase (EC 3.5.4.4), encoded by IHNGAE_01703.
- ADP + Glutaredoxin (reduced) -> DADP + Glutaredoxin (oxidized) + H2O in the cytosol. Ribonucleoside-diphosphate reductase (ADP) (glutaredoxin), encoded by IHNGAE_01553 or IHNGAE_04358.
- GDP + Reduced thioredoxin -> DGDP + H2O + Oxidized thioredoxin in the cytosol. Ribonucleoside-diphosphate reductase (GDP) (EC 1.17.4.1), encoded by IHNGAE_00979 or IHNGAE_02483 or (IHNGAE_04503 and IHNGAE_04504) or (IHNGAE_00028 and IHNGAE_04503 and IHNGAE_04504) or (IHNGAE_01145 and IHNGAE_04503 and IHNGAE_04504) or (IHNGAE_03594 and IHNGAE_04503 and IHNGAE_04504).
- ATP + DGMP <-> ADP + DGDP in the cytosol. Deoxyguanylate kinase (dGMP:ATP) (EC 2.7.4.12, 2.7.4.13, 2.7.4.8), encoded by IHNGAE_01615.
- ATP + DGDP <-> ADP + DGTP in the cytosol. Nucleoside-diphosphate kinase (ATP:dGDP) (EC 2.7.4.6), encoded by IHNGAE_03154 or IHNGAE_03729.
- DGTP + H2O -> DGMP + H+ + Diphosphate in the cytosol. Nucleoside triphosphate pyrophosphorylase (dgtp) (EC 3.6.1.-, 3.6.1.19, 3.6.1.9), encoded by IHNGAE_01534.
- DGMP + H2O -> Deoxyguanosine + Phosphate in the cytosol. 5'-nucleotidase (dGMP) (EC 3.1.3.5, 3.1.3.89), encoded by IHNGAE_03665 or IHNGAE_03735 or IHNGAE_04279.
- DGTP + H2O -> Deoxyguanosine + Inorganic triphosphate in the cytosol. Nucleoside triphosphate tripolyhydrolase (EC 3.1.5.1), encoded by IHNGAE_01483.
- GDP + Glutaredoxin (reduced) -> DGDP + Glutaredoxin (oxidized) + H2O in the cytosol. Ribonucleoside-diphosphate reductase (GDP) (glutaredoxin), encoded by IHNGAE_01553 or IHNGAE_04358.
- Reduced thioredoxin + UDP -> DUDP + H2O + Oxidized thioredoxin in the cytosol. Ribonucleoside-diphosphate reductase (UDP) (EC 1.17.4.1), encoded by IHNGAE_00979 or IHNGAE_02483 or (IHNGAE_04503 and IHNGAE_04504) or (IHNGAE_00028 and IHNGAE_04503 and IHNGAE_04504) or (IHNGAE_01145 and IHNGAE_04503 and IHNGAE_04504) or (IHNGAE_03594 and IHNGAE_04503 and IHNGAE_04504).
- Glutaredoxin (reduced) + UDP -> DUDP + Glutaredoxin (oxidized) + H2O in the cytosol. Ribonucleoside-diphosphate reductase (UDP) (glutaredoxin), encoded by IHNGAE_01553 or IHNGAE_04358.
- ATP + Reduced thioredoxin -> DATP + H2O + Oxidized thioredoxin in the cytosol. Ribonucleoside triphosphate reductase  ATP (EC 1.17.4.2), encoded by IHNGAE_00595.
- GTP + Reduced thioredoxin -> DGTP + H2O + Oxidized thioredoxin in the cytosol. Ribonucleoside triphosphate reductase  GTP (EC 1.17.4.2), encoded by IHNGAE_00595.
- DCTP + H2O + H+ -> DUTP + Ammonium in the cytosol. DCTP deaminase (EC 3.5.4.13), encoded by IHNGAE_01707.
- ATP + CDP <-> ADP + CTP in the cytosol. Nucleoside-diphosphate kinase (ATP:CDP) (EC 2.7.4.6), encoded by IHNGAE_03154 or IHNGAE_03729.
- CTP + H2O -> CDP + H+ + Phosphate in the cytosol. Nucleoside-triphosphatase (CTP) (EC 3.6.1.15, 3.6.1.5), encoded by IHNGAE_01619 or IHNGAE_04173.
- CDP + H+ + Phosphoenolpyruvate -> CTP + Pyruvate in the cytosol. Pyruvate kinase(4) (EC 2.7.1.40), encoded by IHNGAE_00050.
- CTP + Reduced thioredoxin -> DCTP + H2O + Oxidized thioredoxin in the cytosol. Ribonucleoside triphosphate reductase  CTP (EC 1.17.4.2), encoded by IHNGAE_00595.
- ATP + DCDP <-> ADP + DCTP in the cytosol. Nucleoside-diphosphate kinase (ATP:dCDP) (EC 2.7.4.6), encoded by IHNGAE_03154 or IHNGAE_03729.
- DCTP + H2O -> DCMP + H+ + Diphosphate in the cytosol. Nucleoside triphosphate pyrophosphorylase (dctp) (EC 3.6.1.12, 3.6.1.65, 3.6.1.9), encoded by IHNGAE_00367.
- DCMP + H2O -> Deoxycytidine + Phosphate in the cytosol. 5'-nucleotidase (dCMP) (EC 3.1.3.5, 3.1.3.89), encoded by IHNGAE_03665 or IHNGAE_03735 or IHNGAE_04279.
- CDP + Reduced thioredoxin -> DCDP + H2O + Oxidized thioredoxin in the cytosol. Ribonucleoside-diphosphate reductase (CDP) (EC 1.17.4.1), encoded by IHNGAE_00979 or IHNGAE_02483 or (IHNGAE_04503 and IHNGAE_04504) or (IHNGAE_00028 and IHNGAE_04503 and IHNGAE_04504) or (IHNGAE_01145 and IHNGAE_04503 and IHNGAE_04504) or (IHNGAE_03594 and IHNGAE_04503 and IHNGAE_04504).
- CDP + Glutaredoxin (reduced) -> DCDP + Glutaredoxin (oxidized) + H2O in the cytosol. Ribonucleoside-diphosphate reductase (CDP) (glutaredoxin), encoded by IHNGAE_01553 or IHNGAE_04358.